# Amino sugar and nucleotide sugar metabolism - Calothrix sp. NIES-3974
KEGG pathway cals00520
Organism: Calothrix sp. NIES-3974 (Prokaryotes > Bacteria > Cyanobacteriota > Calothrix)
Genes are placed on KEGG's reference pathway by orthology. The organism may not use every step.
Class: Metabolism > Glycan biosynthesis and metabolism

UDP-MurNAc biosynthesis, Fru-6P => UDP-MurNAc (module M00995, complete in this genome)
(1) D-Fructose 6-phosphate => D-Glucosamine 6-phosphate. L-Glutamine + D-Fructose 6-phosphate <=> L-Glutamate + D-Glucosamine 6-phosphate (R00768, EC 2.6.1.16). Catalysed by glutamine---fructose-6-phosphate transaminase (isomerizing): NIES3974_48610.
(2) D-Glucosamine 6-phosphate <=> alpha-D-Glucosamine 1-phosphate. alpha-D-Glucosamine 1-phosphate <=> D-Glucosamine 6-phosphate (R02060, EC 5.4.2.10). Catalysed by phosphoglucosamine mutase: NIES3974_09250.
(3) alpha-D-Glucosamine 1-phosphate => N-Acetyl-alpha-D-glucosamine 1-phosphate. Acetyl-CoA + alpha-D-Glucosamine 1-phosphate <=> CoA + N-Acetyl-alpha-D-glucosamine 1-phosphate (R05332, EC 2.3.1.157). Catalysed by bifunctional UDP-N-acetylglucosamine pyrophosphorylase / glucosamine-1-phosphate N-acetyltransferase: NIES3974_23400.
(4) N-Acetyl-alpha-D-glucosamine 1-phosphate => UDP-N-acetyl-alpha-D-glucosamine. UTP + N-Acetyl-alpha-D-glucosamine 1-phosphate <=> Diphosphate + UDP-N-acetyl-alpha-D-glucosamine (R00416, EC 2.7.7.23). Catalysed by bifunctional UDP-N-acetylglucosamine pyrophosphorylase / glucosamine-1-phosphate N-acetyltransferase: NIES3974_23400.
(5) UDP-N-acetyl-alpha-D-glucosamine => UDP-N-acetyl-3-(1-carboxyvinyl)-D-glucosamine. Phosphoenolpyruvate + UDP-N-acetyl-alpha-D-glucosamine <=> UDP-N-acetyl-3-(1-carboxyvinyl)-D-glucosamine + Orthophosphate (R00660, EC 2.5.1.7). Catalysed by UDP-N-acetylglucosamine 1-carboxyvinyltransferase: NIES3974_15150.
(6) UDP-N-acetyl-3-(1-carboxyvinyl)-D-glucosamine => UDP-N-acetylmuramate. UDP-N-acetylmuramate + NAD+ <=> UDP-N-acetyl-3-(1-carboxyvinyl)-D-glucosamine + NADH + H+ (R03191, EC 1.3.1.98). Catalysed by UDP-N-acetylmuramate dehydrogenase: NIES3974_37190. Alternatively: UDP-N-acetylmuramate + NADP+ <=> UDP-N-acetyl-3-(1-carboxyvinyl)-D-glucosamine + NADPH + H+ (R03192, EC 1.3.1.98). Catalysed by UDP-N-acetylmuramate dehydrogenase: NIES3974_37190.

UDP-Glc biosynthesis, Glc => UDP-Glc (module M00549, complete in this genome)
(1) alpha-D-Glucose => alpha-D-Glucose 6-phosphate. ATP + alpha-D-Glucose <=> ADP + alpha-D-Glucose 6-phosphate (R01786, EC 2.7.1.2). Catalysed by glucokinase: NIES3974_12790; glucokinase: NIES3974_21910. Alternatively: Polyphosphate + alpha-D-Glucose <=> Polyphosphate + alpha-D-Glucose 6-phosphate (R02189, EC 2.7.1.63). Catalysed by polyphosphate glucokinase: NIES3974_12630.
(2) alpha-D-Glucose 6-phosphate <=> D-Glucose 1-phosphate. D-Glucose 1-phosphate <=> alpha-D-Glucose 6-phosphate (R00959, EC 5.4.2.2). Catalysed by phosphoglucomutase: NIES3974_20360.
(3) D-Glucose 1-phosphate <=> UDP-glucose. UTP + D-Glucose 1-phosphate <=> Diphosphate + UDP-glucose (R00289, EC 2.7.7.9). Catalysed by UTP--glucose-1-phosphate uridylyltransferase: NIES3974_02440.

GDP-Man biosynthesis, Fru-6P => GDP-Man (module M01000, complete in this genome)
(1) D-Fructose 6-phosphate <=> D-Mannose 6-phosphate. D-Mannose 6-phosphate <=> D-Fructose 6-phosphate (R00772, EC 5.3.1.8). Catalysed by mannose-6-phosphate isomerase: NIES3974_34070.
(2) D-Mannose 6-phosphate <=> D-Mannose 1-phosphate (R01818, EC 5.4.2.8). Catalysed by mannose-1-phosphate guanylyltransferase / phosphomannomutase: NIES3974_39870.
(3) D-Mannose 1-phosphate <=> GDP-mannose. GTP + D-Mannose 1-phosphate <=> Diphosphate + GDP-mannose (R00885, EC 2.7.7.13). Catalysed by mannose-1-phosphate guanylyltransferase: NIES3974_28610; mannose-1-phosphate guanylyltransferase: NIES3974_41080; mannose-1-phosphate guanylyltransferase / phosphomannomutase: NIES3974_39870.

UDP-Xyl/L-Ara biosynthesis, UDP-Glc => UDP-Xyl => UDP-L-Ala (module M00997, partly present)
(1) UDP-glucose => UDP-glucuronate. UDP-glucose + H2O + 2 NAD+ <=> UDP-glucuronate + 2 NADH + 2 H+ (R00286, EC 1.1.1.22). Catalysed by UDPglucose 6-dehydrogenase: NIES3974_17650, NIES3974_13610.
(2) UDP-glucuronate => UDP-D-xylose. UDP-glucuronate <=> UDP-D-xylose + CO2 (R01384, EC 4.1.1.35). Catalysed by UDP-glucuronate decarboxylase: NIES3974_17640.
(3) UDP-D-xylose <=> UDP-L-arabinose. Reaction R01473. No gene is listed for this step.

Further reactions
1,6-Anhydro-N-acetyl-beta-muramate => N-Acetylmuramic acid 6-phosphate. ATP + 1,6-Anhydro-N-acetyl-beta-muramate + H2O <=> ADP + N-Acetylmuramic acid 6-phosphate (R12755, EC 2.7.1.170). Catalysed by anhydro-N-acetylmuramic acid kinase: NIES3974_48040.
alpha-D-Galactose => alpha-D-Galactose 1-phosphate. ATP + alpha-D-Galactose <=> ADP + alpha-D-Galactose 1-phosphate (R01092, EC 2.7.1.6). Catalysed by galactokinase: NIES3974_02430.
UDP-glucose <=> UDP-alpha-D-galactose (R00291, EC 5.1.3.2). Catalysed by UDP-glucose 4-epimerase: NIES3974_33720, NIES3974_03360.
D-Glucosamine 6-phosphate => D-Fructose 6-phosphate. D-Glucosamine 6-phosphate + H2O <=> D-Fructose 6-phosphate + Ammonia (R00765, EC 3.5.99.6). Catalysed by glucosamine-6-phosphate deaminase: NIES3974_30920.
UDP-N-acetyl-alpha-D-glucosamine <=> UDP-N-acetyl-D-mannosamine (R00420, EC 5.1.3.14). Catalysed by UDP-N-acetylglucosamine 2-epimerase (non-hydrolysing): NIES3974_39500.
N-Acetyl-D-glucosamine <=> N-Acetyl-D-mannosamine (R01207, EC 5.1.3.8). Catalysed by N-acylglucosamine 2-epimerase: NIES3974_40030.
N-Acetyl-D-glucosamine 6-phosphate => D-Glucosamine 6-phosphate. N-Acetyl-D-glucosamine 6-phosphate + H2O <=> D-Glucosamine 6-phosphate + Acetate (R02059, EC 3.5.1.25). Catalysed by N-acetylglucosamine-6-phosphate deacetylase: NIES3974_14130.
Chitobiose => N-Acetyl-D-glucosamine. Chitobiose + H2O <=> 2 N-Acetyl-D-glucosamine (R00022, EC 3.2.1.52). Catalysed by beta-N-acetylhexosaminidase: NIES3974_22200.
N-Acetylmuramic acid 6-phosphate <=> N-Acetyl-D-glucosamine 6-phosphate. (R)-Lactate + N-Acetyl-D-glucosamine 6-phosphate <=> N-Acetylmuramic acid 6-phosphate + H2O (R08555, EC 4.2.1.126). Catalysed by N-acetylmuramic acid 6-phosphate etherase: NIES3974_22620.
alpha-D-Glucose 6-phosphate <=> beta-D-Fructose 6-phosphate (R02740, EC 5.3.1.9). Catalysed by glucose-6-phosphate isomerase: NIES3974_46500.
alpha-D-Glucose 6-phosphate <=> D-Fructose 6-phosphate (R13199, EC 5.3.1.9). Catalysed by glucose-6-phosphate isomerase: NIES3974_46500.
D-Glucose 1-phosphate <=> ADP-glucose. ATP + D-Glucose 1-phosphate <=> Diphosphate + ADP-glucose (R00948, EC 2.7.7.27). Catalysed by glucose-1-phosphate adenylyltransferase: NIES3974_23870.
D-Glucose 1-phosphate <=> CDP-glucose. CTP + D-Glucose 1-phosphate <=> Diphosphate + CDP-glucose (R00956, EC 2.7.7.33). Catalysed by glucose-1-phosphate cytidylyltransferase: NIES3974_43000.
UDP-glucose => UDP-6-sulfoquinovose. UDP-glucose + Sulfite <=> UDP-6-sulfoquinovose + H2O (R05775, EC 3.13.1.1). Catalysed by UDP-sulfoquinovose synthase: NIES3974_19030.
GDP-L-fucose <=> GDP-4-dehydro-6-deoxy-D-mannose. GDP-L-fucose + NADP+ <=> GDP-4-dehydro-6-deoxy-D-mannose + NADPH + H+ (R05692, EC 1.1.1.271). Catalysed by GDP-L-fucose synthase: NIES3974_03520.
D-Fructose => D-Fructose 6-phosphate. ATP + D-Fructose <=> ADP + D-Fructose 6-phosphate (R00760, EC 2.7.1.4). Catalysed by fructokinase: NIES3974_21230.

Other genes on the map
NIES3974_36840: NAD-dependent epimerase/dehydratase [K01711; EC 4.2.1.47]
NIES3974_03530: GDP-mannose 4,6-dehydratase [K01711; EC 4.2.1.47]
NIES3974_45180: NAD-dependent epimerase/dehydratase [K12454; EC 5.1.3.10]

Modules complete in this genome
UDP-Glc biosynthesis, Glc => UDP-Glc (M00549)
UDP-GlcNAc biosynthesis, prokaryotes, Fru-6P => UDP-GlcNAc (M00909)
UDP-MurNAc biosynthesis, Fru-6P => UDP-MurNAc (M00995)
GDP-Man biosynthesis, Fru-6P => GDP-Man (M01000)
